Path2Models BMID000000141244: Caprolactam degradation
Organism: Salmonella enterica subsp. enterica serovar Typhimurium str. 798
2 reactions and 2 genes.
The model assigns no subsystems; reactions are grouped by the KEGG pathway of their KEGG reaction, so a group may be only a fragment of its pathway. Arrows are two-way because the pipeline did not curate directions.

- H(+) + NADH(2-) + 3-oxoadipyl-CoA(5-) <=> 3-hydroxyadipyl-CoA + NAD(+) in the intracellular. (S)-3-hydroxyacyl-CoA:NAD+ oxidoreductase (EC 1.1.1.157, 1.1.1.35), encoded by UMN798_2576 or UMN798_4321.
- H2O + 2,3-didehydroadipoyl-CoA <=> 3-hydroxyadipyl-CoA in the intracellular. (3S)-3-hydroxyacyl-CoA hydro-lyase (EC 4.2.1.17), encoded by UMN798_2576 or UMN798_4321.